Purine metabolism in Ligilactobacillus pobuzihii E100301 = KCTC 13174
Subsystem of Lactobacillus pobuzihii E100301 (Tjmoutinho/Lactobacillus), a genome-scale metabolic model of Ligilactobacillus pobuzihii E100301 = KCTC 13174. It holds 41 reactions and 30 genes.
The model file names no subsystems; reactions are grouped by the subsystem or pathway that their identifiers have in BiGG, VMH, KEGG or MetaCyc, so a group may be only a fragment of its pathway.

- H2O + ATP => ADP + Phosphate + H+ in the cytosol. ATP phosphohydrolase (protein-secreting) (EC 3.6.1.15, 3.6.1.3, 3.6.1.5), encoded by 1242253_._3_._peg_._2059 or 1242253_._3_._peg_._950.
- H2O + Guanosine 3',5'-bis(diphosphate) => PPi + GDP in the cytosol. guanosine-3',5'-bis(diphosphate) 3'-diphosphohydrolase (EC 3.1.7.2), encoded by 1242253_._3_._peg_._1133.
- ATP + AMP + H+ <=> 2 ADP in the cytosol. ATP:AMP phosphotransferase (EC 2.7.4.3), encoded by 1242253_._3_._peg_._196.
- GTP + trdrd => H2O + dGTP + trdox in the cytosol. 2'-Deoxyguanosine 5'-triphosphate:oxydized-thioredoxin 2'-oxidoreductase (EC 1.17.4.2), encoded by 1242253_._3_._peg_._1008.
- ATP + dGDP <=> ADP + dGTP in the cytosol. ATP:dGDP phosphotransferase (EC 2.7.4.6), encoded by 1242253_._3_._peg_._1908.
- ATP + Deoxyguanosine <=> ADP + H+ + dGMP in the cytosol. ATP:deoxyguanosine 5'-phosphotransferase (EC 2.7.1.113), encoded by ((1242253_._3_._peg_._1676 or 1242253_._3_._peg_._1831 or 1242253_._3_._peg_._392) and (1242253_._3_._peg_._1676 or 1242253_._3_._peg_._1831 or 1242253_._3_._peg_._392)) or (1242253_._3_._peg_._1676 or 1242253_._3_._peg_._1831 or 1242253_._3_._peg_._392).
- ATP + H+ + dGMP <=> ADP + dGDP in the cytosol. ATP:(d)GMP phosphotransferase (EC 2.7.4.12, 2.7.4.8), encoded by 1242253_._3_._peg_._1057 or 1242253_._3_._peg_._1057.
- H2O + Adenosine <=> D-Ribose + Adenine in the cytosol. Adenosine ribohydrolase (EC 3.2.2.1, 3.2.2.7, 3.2.2.8), encoded by 1242253_._3_._peg_._1129 or 1242253_._3_._peg_._162.
- H2O + Xanthosine <=> D-Ribose + XAN in the cytosol. Xanthosine ribohydrolase (EC 3.2.2.1, 3.2.2.8), encoded by 1242253_._3_._peg_._1129 or 1242253_._3_._peg_._162.
- H2O + Inosine <=> D-Ribose + HYXN in the cytosol. Inosine ribohydrolase (EC 3.2.2.1, 3.2.2.2, 3.2.2.8), encoded by 1242253_._3_._peg_._1129 or 1242253_._3_._peg_._162.
- H2O + Guanosine <=> D-Ribose + Guanine in the cytosol. Guanosine ribohydrolase (EC 3.2.2.1, 3.2.2.8), encoded by 1242253_._3_._peg_._1129 or 1242253_._3_._peg_._162.
- PRPP + Guanine => PPi + H+ + GMP in the cytosol. GMP:diphosphate 5-phospho-alpha-D-ribosyltransferase (EC 2.4.2.22, 2.4.2.7, 2.4.2.8), encoded by 1242253_._3_._peg_._1279.
- NADPH + 2 H+ + GMP => NADP + NH3 + IMP in the cytosol. inosine-5'-phosphate:NADP+ oxidoreductase (aminating) (EC 1.6.6.8, 1.7.1.7), encoded by 1242253_._3_._peg_._302.
- GTP + L-Aspartate + IMP => Phosphate + GDP + 2 H+ + Adenylosuccinate in the cytosol. IMP:L-aspartate ligase (GDP-forming) (EC 6.3.4.4), encoded by 1242253_._3_._peg_._578.
- Adenylosuccinate <=> AMP + Fumarate in the cytosol. N6-(1,2-dicarboxyethyl)AMP AMP-lyase (fumarate-forming) (EC 4.3.2.2), encoded by 1242253_._3_._peg_._1832 or 1242253_._3_._peg_._1832.
- SAICAR <=> H+ + Fumarate + AICAR in the cytosol. 1-(5'-Phosphoribosyl)-5-amino-4-(N-succinocarboxamide)-imidazole AMP-lyase (EC 4.3.2.2), encoded by 1242253_._3_._peg_._1832 or 1242253_._3_._peg_._1832.
- H2O + NAD + IMP <=> NADH + H+ + XMP in the cytosol. IMP:NAD+ oxidoreductase (EC 1.1.1.205), encoded by 1242253_._3_._peg_._1905.
- ATP + H+ + GMP <=> ADP + GDP in the cytosol. ATP:GMP phosphotransferase (EC 2.7.4.8), encoded by 1242253_._3_._peg_._1057 or 1242253_._3_._peg_._1057.
- H2O + H+ + Guanine <=> NH3 + XAN in the cytosol. Guanine aminohydrolase (EC 3.5.4.3), encoded by 1242253_._3_._peg_._1996.
- PRPP + XAN => PPi + H+ + XMP in the cytosol. XMP:pyrophosphate phosphoribosyltransferase (EC 2.4.2.22, 2.4.2.8), encoded by 1242253_._3_._peg_._1279 or 1242253_._3_._peg_._239.
- PRPP + HYXN => PPi + H+ + IMP in the cytosol. IMP:diphosphate phospho-D-ribosyltransferase (EC 2.4.2.8), encoded by 1242253_._3_._peg_._1279.
- H2O + H+ + Adenine => NH3 + HYXN in the cytosol. Adenine aminohydrolase (EC 3.5.4.2), encoded by 1242253_._3_._peg_._1998.
- PRPP + Adenine => PPi + AMP + H+ in the cytosol. AMP:diphosphate phospho-D-ribosyltransferase (EC 2.4.2.7, 2.4.2.8), encoded by 1242253_._3_._peg_._1043.
- ATP + GDP <=> ADP + GTP in the cytosol. ATP:GDP phosphotransferase (EC 2.7.4.6), encoded by 1242253_._3_._peg_._1908.
- ATP + IDP <=> ADP + ITP in the cytosol. ATP:IDP phosphotransferase (EC 2.7.4.6), encoded by 1242253_._3_._peg_._1908.
- H2O + ADPribose => AMP + 2 H+ + ribose-5-phosphate in the cytosol. ADPribose ribophosphohydrolase (EC 3.6.1.-, 3.6.1.13, 3.6.1.21), encoded by 1242253_._3_._peg_._1414.
- ATP + Deoxyadenosine <=> ADP + H+ + dAMP in the cytosol. ATP:deoxyadenosine 5'-phosphotransferase (EC 2.7.1.76), encoded by (1242253_._3_._peg_._1676 or 1242253_._3_._peg_._1831 or 1242253_._3_._peg_._392) and (1242253_._3_._peg_._1676 or 1242253_._3_._peg_._1831 or 1242253_._3_._peg_._392).
- ATP + H+ + dAMP <=> ADP + dADP in the cytosol. ATP:dAMP phosphotransferase (EC 2.7.4.11, 2.7.4.3), encoded by 1242253_._3_._peg_._196.
- ATP + dADP <=> ADP + dATP in the cytosol. ATP:dADP phosphotransferase (EC 2.7.4.6), encoded by 1242253_._3_._peg_._1908.
- Phosphate + Urate-3-ribonucleoside <=> Urate + Ribose 1-phosphate in the cytosol. urate-3-ribonucleoside:phosphate D-ribosyltransferase (EC 2.4.2.16), encoded by 1242253_._3_._peg_._1886.
- ADP + trdrd => H2O + dADP + trdox in the cytosol. 2'-Deoxyadenosine 5'-diphosphate:oxidized-thioredoxin 2'-oxidoreductase (EC 1.17.4.1), encoded by 1242253_._3_._peg_._1805 and 1242253_._3_._peg_._1806 and 1242253_._3_._peg_._1807.
- ATP + GTP <=> AMP + 2 H+ + Guanosine 5'-triphosphate,3'-diphosphate in the cytosol. ATP:GTP 3'-diphosphotransferase (EC 2.7.6.5), encoded by 1242253_._3_._peg_._1133 or 1242253_._3_._peg_._516.
- H2O + 2',3'-Cyclic AMP => H+ + 3'-AMP in the cytosol. 2',3'-Cyclic AMP 3'-nucleotidohydrolase (EC 3.1.4.16), encoded by 1242253_._3_._peg_._646.
- H2O + 2',3'-Cyclic GMP => H+ + Gp in the cytosol. 2',3'-Cyclic GMP 3'-nucleotidohydrolase (EC 3.1.4.16), encoded by 1242253_._3_._peg_._646.
- ATP + Adenosine <=> ADP + AMP + H+ in the cytosol. ATP:adenosine 5'-phosphotransferase (EC 2.7.1.20, 2.7.1.74), encoded by 1242253_._3_._peg_._712.
- GDP + trdrd => H2O + dGDP + trdox in the cytosol. 2'-Deoxyguanosine 5'-diphosphate:oxidized-thioredoxin 2'-oxidoreductase (EC 1.17.4.1), encoded by 1242253_._3_._peg_._1805 and 1242253_._3_._peg_._1806 and 1242253_._3_._peg_._1807.
- H2O + 5-Hydroxyisourate => H+ + 5-Hydroxy-2-oxo-4-ureido-2,5-dihydro-1H-imidazole-5-carboxylate in the cytosol. 5-Hydroxyisourate amidohydrolase (EC 3.5.2.17), encoded by 1242253_._3_._peg_._1223.
- 5-Hydroxy-2-oxo-4-ureido-2,5-dihydro-1H-imidazole-5-carboxylate => CO2 + (R)-Allantoin in the cytosol. rxn04457, no gene assigned.
- H2O + H+ + Deoxyadenosine => NH3 + Deoxyinosine in the cytosol. Deoxyadenosine aminohydrolase (EC 3.5.4.4), encoded by 1242253_._3_._peg_._1996.
- H2O + H+ + Adenosine => NH3 + Inosine in the cytosol. Adenosine aminohydrolase (EC 3.5.4.4), encoded by 1242253_._3_._peg_._1996.
- ATP + trdrd => H2O + dATP + trdox in the cytosol. 2'-Deoxyadenosine 5'-triphosphate:oxydized-thioredoxin 2'-oxidoreductase (EC 1.17.4.2), encoded by 1242253_._3_._peg_._1008.

Genes: 1242253_._3_._peg_._1279, 1242253_._3_._peg_._2059, 1242253_._3_._peg_._950, 1242253_._3_._peg_._1832, 1242253_._3_._peg_._1133, 1242253_._3_._peg_._302, 1242253_._3_._peg_._196, 1242253_._3_._peg_._1998, 1242253_._3_._peg_._1008, 1242253_._3_._peg_._1676, 1242253_._3_._peg_._1831, 1242253_._3_._peg_._392, 1242253_._3_._peg_._1129, 1242253_._3_._peg_._162, 1242253_._3_._peg_._1043, 1242253_._3_._peg_._1908, 1242253_._3_._peg_._578, 1242253_._3_._peg_._1057, 1242253_._3_._peg_._239, 1242253_._3_._peg_._1414, 1242253_._3_._peg_._1886, 1242253_._3_._peg_._1805, 1242253_._3_._peg_._1806, 1242253_._3_._peg_._1807, 1242253_._3_._peg_._516, 1242253_._3_._peg_._646, 1242253_._3_._peg_._1905, 1242253_._3_._peg_._712, 1242253_._3_._peg_._1223, 1242253_._3_._peg_._1996